AGORA2 Campylobacter jejuni subsp jejuni 2008 831: Peptide metabolism
Organism: Campylobacter jejuni subsp jejuni 2008 831
18 reactions and 3 genes.

1. Hydrolysis of L-alanyl-L-aspartate (ALAASP1c), EC 3.4.11.23
   L-alanyl-L-aspartate + Water <-> L-alanine + L-aspartate  (cytosol)
   Genes: CJE161_RS04895 or CJE161_RS01320 or CJE161_RS03275

2. Hydrolysis of L-alanyl-L-glutamine (ALAGLN1c), EC 3.4.11.23
   L-alanyl-L-glutamine + Water <-> L-alanine + L-glutamine  (cytosol)
   Genes: CJE161_RS04895 or CJE161_RS01320 or CJE161_RS03275

3. Hydrolysis of L-alanyl-L-glutamate (ALAGLU1c), EC 3.4.11.23
   L-alanyl-L-glutamate + Water <-> L-alanine + L-glutamate  (cytosol)
   Genes: CJE161_RS04895 or CJE161_RS01320 or CJE161_RS03275

4. Hydrolysis of L-alanylglycine (ALAGLY1c), EC 3.4.11.23
   L-alanylglycine + Water <-> L-alanine + Glycine  (cytosol)
   Genes: CJE161_RS04895 or CJE161_RS01320 or CJE161_RS03275

5. Hydrolysis of L-alanyl-L-histidine (ALAHIS1c), EC 3.4.11.23
   L-alanyl-L-histidine + Water <-> L-alanine + L-histidine  (cytosol)
   Genes: CJE161_RS04895 or CJE161_RS01320 or CJE161_RS03275

6. Hydrolysis of L-alanyl-L-leucine (ALALEU1c), EC 3.4.11.23
   L-alanyl-L-leucine + Water <-> L-alanine + L-leucine  (cytosol)
   Genes: CJE161_RS04895 or CJE161_RS01320 or CJE161_RS03275

7. Hydrolysis of L-alanyl-L-threonine (ALATHR1c), EC 3.4.11.23
   L-alanyl-L-threonine + Water <-> L-alanine + L-threonine  (cytosol)
   Genes: CJE161_RS04895 or CJE161_RS01320 or CJE161_RS03275

8. Hydrolysis of L-methionyl-L-alanine (METALA1c), EC 3.4.11.23
   Water + L-methionyl-L-alanine <-> L-alanine + L-methionine  (cytosol)
   Genes: CJE161_RS04895 or CJE161_RS01320 or CJE161_RS03275

9. Hydrolysis of Glycyl-L-methionine (GLYMET1c), EC 3.4.11.23
   Glycyl-L-methionine + Water <-> Glycine + L-methionine  (cytosol)
   Genes: CJE161_RS04895 or CJE161_RS01320 or CJE161_RS03275

10. Hydrolysis of Glycyl-L-asparagine (GLYASN1c), EC 3.4.11.23
   Glycyl-L-asparagine + Water <-> L-asparagine + Glycine  (cytosol)
   Genes: CJE161_RS04895 or CJE161_RS01320 or CJE161_RS03275

11. Hydrolysis of Glycyl-L-aspartate (GLYASP1c), EC 3.4.11.23
   Glycyl-L-aspartate + Water <-> L-aspartate + Glycine  (cytosol)
   Genes: CJE161_RS04895 or CJE161_RS01320 or CJE161_RS03275

12. Hydrolysis of Glycyl-L-glutamine (GLYGLN1c), EC 3.4.11.23
   Glycyl-L-glutamine + Water <-> L-glutamine + Glycine  (cytosol)
   Genes: CJE161_RS04895 or CJE161_RS01320 or CJE161_RS03275

13. Hydrolysis of Glycyl-L-glutamate (GLYGLU1c), EC 3.4.11.23
   Glycyl-L-glutamate + Water <-> L-glutamate + Glycine  (cytosol)
   Genes: CJE161_RS04895 or CJE161_RS01320 or CJE161_RS03275

14. Hydrolysis of Glycylleucine (GLYLEUHYDROc), EC 3.4.11.2
   Glycylleucine + Water <-> Glycine + L-leucine  (cytosol)
   Genes: CJE161_RS04895 or CJE161_RS01320 or CJE161_RS03275

15. Hydrolysis of Glycylphenylalanine (GLYPHEHYc), EC 3.4.11.2
   Glycylphenylalanine + Water <-> Glycine + L-phenylalanine  (cytosol)
   Genes: CJE161_RS04895 or CJE161_RS01320 or CJE161_RS03275

16. Hydrolysis of Prolylglycine (GLYPROPRO1c), EC 3.4.13.18
   Glycylproline + Water <-> Glycine + L-proline  (cytosol)
   Genes: CJE161_RS04895 or CJE161_RS01320 or CJE161_RS03275

17. Hydrolysis of Glycyl-L-tyrosine (GLYTYR1c), EC 3.4.11.23
   Glycyl-L-tyrosine + Water <-> Glycine + L-tyrosine  (cytosol)
   Genes: CJE161_RS04895 or CJE161_RS01320 or CJE161_RS03275

18. Gly-Cys aminopeptidase (AMPTASEGC)
   Gly-Cys + Water -> L-cysteine + Glycine  (cytosol)
   Genes: CJE161_RS04895 or CJE161_RS01320 or CJE161_RS03275

Genes: CJE161_RS04895, CJE161_RS01320, CJE161_RS03275